De Novo Triacylglycerol Biosynthesis TG(16:1(9Z)/22:5(4Z,7Z,10Z,13Z,16Z)/22:2(13Z,16Z)) (SMP0135456)

Organism: Mus musculus
Category: Metabolite Pathway / Metabolic

Summary
A triglyceride (TG, triacylglycerol, TAG, or triacylglyceride) is an ester derived from glycerol and three fatty acids. Triglycerides are the main constituents of body fat in humans and other animals, as well as vegetable fat. They are also present in the blood to enable the bidirectional transference of adipose fat and blood glucose from the liver, and are a major component of human skin oils. (Wikipedia) De novo biosynthesis of triglycerides is also known as the phosphatidic acid pathway, and it is mainly associated with the liver and adipose tissue. All membrane-localized enzymes are coloured dark green in the image. First, dihydroxyacetone phosphate (or glycerone phosphate) from glycolysis is used by the cytosolic enzyme glycerol-3-phosphate dehydrogenase [NAD(+)] to synthesize sn-glycerol 3-phosphate. Second, the mitochondrial outer membrane enzyme glycerol-3-phosphate acyltransferase esterifies an acyl-group to the sn-1 position of sn-glycerol 3-phosphate to form 1-acyl-sn-glycerol 3-phosphate (lysophosphatidic acid or LPA). The next three steps are localized to the endoplasmic reticulum membrane. The enzyme 1-acyl-sn-glycerol-3-phosphate acyltransferase converts LPA into phosphatidic acid (1,2-diacyl-sn-glycerol 3-phosphate) by esterifying an acyl-group to the sn-2 position of the glycerol backbone. Next, magnesium-dependent phosphatidate phosphatase catalyzes the conversion of phosphatidic acid into diacylglycerol. Last, the enzyme diacylglycerol O-acyltransferase synthesizes triacylglycerol from diacylglycerol and a fatty acyl-CoA.

Proteins
Glycerol-3-phosphate dehydrogenase [NAD(+)], cytoplasmic (Gpd1, P13707); Glycerol-3-phosphate dehydrogenase [NAD(+)], cytoplasmic (Gpd1, Q5DTS5); Glycerol-3-phosphate acyltransferase; 1-acyl-sn-glycerol-3-phosphate acyltransferase

Genes in the diagram
Gpam, Agpat1, Lpin1, Dgat1

Metabolites
Coenzyme A; DG(16:1(9Z)/22:5(4Z,7Z,10Z,13Z,16Z)/0:0); Dihydroxyacetone phosphate; Docosadienoyl-CoA; Glycerol 3-phosphate; Hydrogen Ion; LysoPA(16:1(9Z)/0:0); NAD; NADH; Osbondoyl-CoA; PA(16:1(9Z)/22:5(4Z,7Z,10Z,13Z,16Z)); Palmitoleyl-CoA; Phosphate; TG(16:1(9Z)/22:5(4Z,7Z,10Z,13Z,16Z)/22:2(13Z,16Z)); Water

Reactions among these elements
1. Dihydroxyacetone phosphate + NADH => Glycerol 3-phosphate + NAD; catalyst: Glycerol-3-phosphate dehydrogenase [NAD(+)], cytoplasmic (Gpd1)
2. Palmitoleyl-CoA + Glycerol 3-phosphate => Coenzyme A + LysoPA(16:1(9Z)/0:0); catalyst: Glycerol-3-phosphate acyltransferase (Gpam), glycerol-3-phosphate acyltransferase
3. LysoPA(16:1(9Z)/0:0) + Osbondoyl-CoA => Coenzyme A + PA(16:1(9Z)/22:5(4Z,7Z,10Z,13Z,16Z)); catalyst: 1-Acyl-sn-glycerol-3-phosphate acyltransferase (Agpat2)
4. PA(16:1(9Z)/22:5(4Z,7Z,10Z,13Z,16Z)) + Water => DG(16:1(9Z)/22:5(4Z,7Z,10Z,13Z,16Z)/0:0) + Phosphate; catalyst: Phosphatidate phosphatase (Lpin1)
5. DG(16:1(9Z)/22:5(4Z,7Z,10Z,13Z,16Z)/0:0) + Docosadienoyl-CoA => TG(16:1(9Z)/22:5(4Z,7Z,10Z,13Z,16Z)/22:2(13Z,16Z)) + Coenzyme A; catalyst: Diacylglycerol O-acyltransferase

References
PMID 3027100, PMID 3755721, PMID 3015943, PMID 1721057, PMID 16682971, PMID 16141072, PMID 9299423, PMID 14656967, PMID 15367102, PMID 11792863, PMID 11138012, PMID 9789033